# Lysine biosynthesis - Cutibacterium acnes subsp. defendens ATCC 11828
KEGG pathway pad00300
Organism: Cutibacterium acnes subsp. defendens ATCC 11828 (Prokaryotes > Bacteria > Actinomycetota > Cutibacterium)
Derived from the reference map by orthology, which does not show that the pathway is active here.
Only part of this genome's gene assignments is listed here.
Class: Metabolism > Amino acid metabolism

Lysine biosynthesis, succinyl-DAP pathway, aspartate => lysine (module M00016, complete in this genome)
1. L-Aspartate => 4-Phospho-L-aspartate. ATP + L-Aspartate <=> ADP + 4-Phospho-L-aspartate (R00480, EC 2.7.2.4). Catalysed by aspartate kinase: TIIST44_03475.
2. 4-Phospho-L-aspartate => L-Aspartate 4-semialdehyde. L-Aspartate 4-semialdehyde + Orthophosphate + NADP+ <=> 4-Phospho-L-aspartate + NADPH + H+ (R02291, EC 1.2.1.11). Catalysed by aspartate-semialdehyde dehydrogenase: TIIST44_06290.
3. L-Aspartate 4-semialdehyde => (2S,4S)-4-Hydroxy-2,3,4,5-tetrahydrodipicolinate. L-Aspartate 4-semialdehyde + Pyruvate <=> (2S,4S)-4-Hydroxy-2,3,4,5-tetrahydrodipicolinate + H2O (R10147, EC 4.3.3.7). Catalysed by 4-hydroxy-tetrahydrodipicolinate synthase: TIIST44_02770, TIIST44_11290.
4. (2S,4S)-4-Hydroxy-2,3,4,5-tetrahydrodipicolinate => 2,3,4,5-Tetrahydrodipicolinate. 2,3,4,5-Tetrahydrodipicolinate + NAD+ + H2O <=> (2S,4S)-4-Hydroxy-2,3,4,5-tetrahydrodipicolinate + NADH + H+ (R04198, EC 1.17.1.8). Catalysed by 4-hydroxy-tetrahydrodipicolinate reductase: TIIST44_00340. Alternatively: 2,3,4,5-Tetrahydrodipicolinate + NADP+ + H2O <=> (2S,4S)-4-Hydroxy-2,3,4,5-tetrahydrodipicolinate + NADPH + H+ (R04199, EC 1.17.1.8). Catalysed by 4-hydroxy-tetrahydrodipicolinate reductase: TIIST44_00340.
5. 2,3,4,5-Tetrahydrodipicolinate => N-Succinyl-2-L-amino-6-oxoheptanedioate. Succinyl-CoA + 2,3,4,5-Tetrahydrodipicolinate + H2O <=> CoA + N-Succinyl-2-L-amino-6-oxoheptanedioate (R04365, EC 2.3.1.117). Catalysed by 2,3,4,5-tetrahydropyridine-2,6-dicarboxylate N-succinyltransferase: TIIST44_11345.
6. N-Succinyl-2-L-amino-6-oxoheptanedioate <=> N-Succinyl-LL-2,6-diaminoheptanedioate. N-Succinyl-LL-2,6-diaminoheptanedioate + 2-Oxoglutarate <=> N-Succinyl-2-L-amino-6-oxoheptanedioate + L-Glutamate (R04475, EC 2.6.1.17). Catalysed by acetylornithine/N-succinyldiaminopimelate aminotransferase: TIIST44_07810.
7. N-Succinyl-LL-2,6-diaminoheptanedioate => LL-2,6-Diaminoheptanedioate. N-Succinyl-LL-2,6-diaminoheptanedioate + H2O <=> Succinate + LL-2,6-Diaminoheptanedioate (R02734, EC 3.5.1.18). Catalysed by succinyl-diaminopimelate desuccinylase: TIIST44_11320.
8. LL-2,6-Diaminoheptanedioate <=> meso-2,6-Diaminoheptanedioate (R02735, EC 5.1.1.7). Catalysed by diaminopimelate epimerase: TIIST44_09530.
9. meso-2,6-Diaminoheptanedioate => L-Lysine. meso-2,6-Diaminoheptanedioate <=> L-Lysine + CO2 (R00451, EC 4.1.1.20). Catalysed by diaminopimelate decarboxylase: TIIST44_08325.

Further reactions
meso-2,6-Diaminoheptanedioate => UDP-N-acetylmuramoyl-L-alanyl-gamma-D-glutamyl-meso-2,6-diaminopimelate. ATP + UDP-N-acetylmuramoyl-L-alanyl-D-glutamate + meso-2,6-Diaminoheptanedioate <=> ADP + Orthophosphate + UDP-N-acetylmuramoyl-L-alanyl-gamma-D-glutamyl-meso-2,6-diaminopimelate (R02788, EC 6.3.2.13). Catalysed by UDP-N-acetylmuramoyl-L-alanyl-D-glutamate--2,6-diaminopimelate ligase: TIIST44_10675.
UDP-N-acetylmuramoyl-L-alanyl-gamma-D-glutamyl-meso-2,6-diaminopimelate => UDP-N-acetylmuramoyl-L-alanyl-D-glutamyl-6-carboxy-L-lysyl-D-alanyl-D-alanine. ATP + UDP-N-acetylmuramoyl-L-alanyl-gamma-D-glutamyl-meso-2,6-diaminopimelate + D-Alanyl-D-alanine <=> ADP + Orthophosphate + UDP-N-acetylmuramoyl-L-alanyl-D-glutamyl-6-carboxy-L-lysyl-D-alanyl-D-alanine (R04617, EC 6.3.2.10). Catalysed by UDP-N-acetylmuramoyl-tripeptide--D-alanyl-D-alanine ligase: TIIST44_10670.
L-Homoserine <=> L-Aspartate 4-semialdehyde. L-Homoserine + NAD+ <=> L-Aspartate 4-semialdehyde + NADH + H+ (R01773, EC 1.1.1.3). Catalysed by homoserine dehydrogenase: TIIST44_08330.
L-Homoserine <=> L-Aspartate 4-semialdehyde. L-Homoserine + NADP+ <=> L-Aspartate 4-semialdehyde + NADPH + H+ (R01775, EC 1.1.1.3). Catalysed by homoserine dehydrogenase: TIIST44_08330.

Modules complete in this genome
Lysine biosynthesis, succinyl-DAP pathway, aspartate => lysine (M00016)
